blankName (saracardoso/Metabolic_Models): Glucocorticoid biosynthesis
Organism: Homo sapiens
11 reactions and 8 genes.

- NAD+ + pregnenolone => H+ + NADH + pregn-5-ene-3,20-dione in the cytosol. MAR01979 (EC 1.1.1.145), encoded by HSD3B1 or HSD3B2. PMID 2243100, 2770297, 1944309, 12832414. Closed in the default model.
- pregn-5-ene-3,20-dione => progesterone in the cytosol. MAR01980 (EC 5.3.3.1), encoded by HSD3B1 or HSD3B2. PMID 2243100, 2770297, 1944309, 12832414. Closed in the default model.
- H+ + NADPH + O2 + progesterone => 17alpha-hydroxyprogesterone + H2O + NADP+ in the cytosol. MAR01981 (EC 1.14.99.9), encoded by CYP17A1. PMID 10406467. Closed in the default model.
- 17alpha-hydroxyprogesterone + NADPH + O2 => 4-androstene-3,17-dione + acetate + H2O + NADP+ in the cytosol. MAR01985 (EC 1.14.99.-), encoded by CYP17A1 or BCO2. PMID 7578007, 10049998, 10049998, 7578007. Closed in the default model.
- 17alpha-hydroxyprogesterone + H+ + NADPH + O2 => 11-deoxycortisol + H2O + NADP+ in the cytosol. MAR01988 (EC 1.14.99.10), encoded by CYP21A2. PMID 3487786, 3038528. Closed in the default model.
- 17alpha-hydroxyprogesterone + NADPH + O2 <=> 4-androstene-3,17-dione + acetate + H2O + NADP+ in the endoplasmic reticulum. MAR01987 (EC 1.14.99.-), encoded by CYP17A1 or BCO2. PMID 7578007, 10049998, 10049998, 7578007.
- 11-deoxycortisol + H+ + NADPH + O2 => cortisol + H2O + NADP+ in the mitochondria. MAR01995 (EC 1.14.15.4), encoded by CYP11B1 or CYP11B2. PMID 2592361, 1741400, 9536209. Closed in the default model.
- cortisol + H+ + 2 NADPH + O2 => 11beta-hydroxyandrost-4-ene-3,17-dione + acetate + 2 H2O + 2 NADP+ in the mitochondria. MAR02000 (EC 1.14.15.4, 1.14.99.-), encoded by CYP17A1 or CYP11B1 or CYP11B2 or BCO2. PMID 10049998.
- cortisol + NADP+ => cortisone + H+ + NADPH in the cytosol. MAR01996 (EC 1.1.1.146), encoded by HSD11B1. PMID 1885595. Closed in the default model.
- cortisol + H+ + 2 NADPH + O2 => 11beta-hydroxyandrost-4-ene-3,17-dione + acetate + 2 H2O + 2 NADP+ in the cytosol. MAR01999 (EC 1.14.15.4, 1.14.99.9), encoded by CYP17A1 or CYP11B1 or CYP11B2 or BCO2. PMID 10049998.
- cortisol + H+ + 2 NADPH + O2 => 11beta-hydroxyandrost-4-ene-3,17-dione + acetate + 2 H2O + 2 NADP+ in the endoplasmic reticulum. MAR02001 (EC 1.14.15.4, 1.14.99.-), encoded by CYP17A1 or CYP11B1 or CYP11B2 or BCO2. PMID 10049998. Closed in the default model.